One subsystem of Path2Models BMID000000140386, a genome-scale metabolic model of Deinococcus deserti (strain VCD115 / DSM 17065 / LMG 22923): 4 reactions and 2 genes.
The model assigns no subsystems; reactions are grouped by the KEGG pathway of their KEGG reaction, so a group may be only a fragment of its pathway. Arrows are two-way because the pipeline did not curate directions.

1. protein N6-(octanoyl)lysine:sulfur sulfurtransferase, EC 2.8.1.8
   2 5'-deoxyadenosine + 2 L-methionine zwitterion + a [lipoyl-carrier protein] N6-lipoyl-L-lysine <=> 2 S-adenosyl-L-methionine + Protein N6-(octanoyl)lysine + 2 a sulfur acceptor  (intracellular)
   Genes: Deide_07210

2. octanoyl-[acp]:protein N6-octanoyltransferase, EC 2.3.1.181
   apoprotein + octanoyl-[acyl-carrier protein] <=> Protein N6-(octanoyl)lysine + holo-[acyl-carrier protein]  (intracellular)
   Genes: Deide_07220

3. lipoyl-[acp]:protein N6-lipoyltransferase, EC 2.3.1.181
   holo-[acyl-carrier protein] + a [lipoyl-carrier protein] N6-lipoyl-L-lysine <=> Lipoyl-[acp] + apoprotein  (intracellular)
   Genes: Deide_07220

4. octanoyl-[acp]:sulfur sulfurtransferase, EC 2.8.1.8
   2 5'-deoxyadenosine + 2 L-methionine zwitterion + Lipoyl-[acp] <=> 2 S-adenosyl-L-methionine + 2 a sulfur acceptor + octanoyl-[acyl-carrier protein]  (intracellular)
   Genes: Deide_07210

Genes: Deide_07210, Deide_07220

Subsystem: Lipoic acid metabolism